One subsystem of v1 (niazchebuet/mazie_CH), a genome-scale metabolic model of Zea mays: 105 reactions and 64 genes (part 1 of 2).
The model file names no subsystems; reactions are grouped by the subsystem or pathway that their identifiers have in BiGG, VMH, KEGG or MetaCyc, so a group may be only a fragment of its pathway.

reaction | equation | compartment | EC | gene rule | PMID
ATP L-glutamate 5-phosphotransferase | ATP + Glt => ADP + L-Glutamate-5-P |  Mesophyll cytosol | - | LOC778431 [GRMZM2G375504] | -
L-glutamate-5-semialdehyde NADP+ 5-oxidoreductase (phosphorylating) | H+ + NADPH + L-Glutamate-5-P => Orthophosphate + NADP + L-Glutamate 5-Semialdehyde |  Mesophyll cytosol | - | LOC778431 [GRMZM2G375504] | -
L-Arginine amidinohydrolase | H2O + Arg => Urea + L-Ornithine |  Bundle sheath cytosol | - | LOC100272721 [GRMZM2G174671] | -
L-Arginine amidinohydrolase | H2O + Arg => Urea + L-Ornithine |  Mesophyll cytosol | - | LOC100272721 [GRMZM2G174671] | -
L-Arginine iminohydrolase | H2O + Arg => Ammonia + L-Citrulline |  Bundle sheath cytosol | - | - | -
L-Arginine iminohydrolase | H2O + Arg => Ammonia + L-Citrulline |  Bundle sheath plastid | - | - | -
Carbamoyl-phosphate L-ornithine carbamoyltransferase | Carbamoyl Phosphate + L-Ornithine <=> Orthophosphate + L-Citrulline |  Bundle sheath plastid | - | LOC100280306 [GRMZM2G046748] | -
L-Arginine iminohydrolase | H2O + Arg => Ammonia + L-Citrulline |  Mesophyll plastid | - | - | -
Carbamoyl-phosphate L-ornithine carbamoyltransferase | Carbamoyl Phosphate + L-Ornithine <=> Orthophosphate + L-Citrulline |  Mesophyll plastid | - | LOC100280306 [GRMZM2G046748] | -
L-Arginine,NADPH oxygen oxidoreductase (nitric-oxide-forming) | 2 Arg + 4 Oxygen + 3 H+ + 3 NADPH => 4 H2O + 3 NADP + 2 L-Citrulline + 2 Nitric Oxide |  Bundle sheath cytosol | - | LOC100272289 [GRMZM2G034791] or AC233939.1_FGP003 or LOC100272289 [GRMZM2G034791] or LOC103639297 [GRMZM2G021202] or LOC100272289 [GRMZM2G034791] or LOC103639300 [GRMZM2G036060] or LOC100272289 [GRMZM2G034791] or LOC103639301 [GRMZM5G881054] or LOC100272289 [GRMZM2G034791] or LOC100282877 [GRMZM2G171232] or AC233939.1_FGP003 or LOC103639297 [GRMZM2G021202] or AC233939.1_FGP003 or LOC103639300 [GRMZM2G036060] or AC233939.1_FGP003 or LOC103639301 [GRMZM5G881054] or AC233939.1_FGP003 or LOC100282877 [GRMZM2G171232] or LOC103639297 [GRMZM2G021202] or LOC103639300 [GRMZM2G036060] or LOC103639297 [GRMZM2G021202] or LOC103639301 [GRMZM5G881054] or LOC103639297 [GRMZM2G021202] or LOC100282877 [GRMZM2G171232] or LOC103639300 [GRMZM2G036060] or LOC103639301 [GRMZM5G881054] or LOC103639300 [GRMZM2G036060] or LOC100282877 [GRMZM2G171232] or LOC103639301 [GRMZM5G881054] or LOC100282877 [GRMZM2G171232] | -
L-Arginine,NADPH oxygen oxidoreductase (nitric-oxide-forming) | 2 Arg + 4 Oxygen + 3 H+ + 3 NADPH => 4 H2O + 3 NADP + 2 L-Citrulline + 2 Nitric Oxide |  Mesophyll cytosol | - | LOC100272289 [GRMZM2G034791] or AC233939.1_FGP003 or LOC100272289 [GRMZM2G034791] or LOC103639297 [GRMZM2G021202] or LOC100272289 [GRMZM2G034791] or LOC103639300 [GRMZM2G036060] or LOC100272289 [GRMZM2G034791] or LOC103639301 [GRMZM5G881054] or LOC100272289 [GRMZM2G034791] or LOC100282877 [GRMZM2G171232] or AC233939.1_FGP003 or LOC103639297 [GRMZM2G021202] or AC233939.1_FGP003 or LOC103639300 [GRMZM2G036060] or AC233939.1_FGP003 or LOC103639301 [GRMZM5G881054] or AC233939.1_FGP003 or LOC100282877 [GRMZM2G171232] or LOC103639297 [GRMZM2G021202] or LOC103639300 [GRMZM2G036060] or LOC103639297 [GRMZM2G021202] or LOC103639301 [GRMZM5G881054] or LOC103639297 [GRMZM2G021202] or LOC100282877 [GRMZM2G171232] or LOC103639300 [GRMZM2G036060] or LOC103639301 [GRMZM5G881054] or LOC103639300 [GRMZM2G036060] or LOC100282877 [GRMZM2G171232] or LOC103639301 [GRMZM5G881054] or LOC100282877 [GRMZM2G171232] | -
L-arginine,NADPH oxygen oxidoreductase (N-(omega)-hydroxyarginine-forming) | H+ + NADPH + Oxygen + Arg <=> H2O + NADP + N-(Omega)-Hydroxyarginine |  Bundle sheath plastid | - | LOC100381773 [GRMZM2G384293] | -
L-arginine,NADPH oxygen oxidoreductase (N-(omega)-hydroxyarginine-forming) | H+ + NADPH + Oxygen + Arg <=> H2O + NADP + N-(Omega)-Hydroxyarginine |  Mesophyll plastid | - | LOC100381773 [GRMZM2G384293] | -
L-Arginine oxygen 2-oxidoreductase (decarboxylating) | Oxygen + Arg => H2O + CO2 + 4-Guanidinobutanamide |  Mesophyll plastid | - | - | -
4-Guanidinobutanamide amidohydrolase | H2O + 4-Guanidinobutanamide => Ammonia + 4-Guanidinobutanoate |  Mesophyll plastid | - | GRMZM2G443495 or LOC100273756 [GRMZM2G023023] or GRMZM2G443495 or LOC100273756 [GRMZM2G103825] or GRMZM2G443495 or LOC100283862 [GRMZM2G111309] or GRMZM2G443495 or LOC100281793 [GRMZM2G159542] or GRMZM2G443495 or LOC100279085 [GRMZM2G117614] or GRMZM2G443495 or LOC100280064 [GRMZM2G022192] or GRMZM2G443495 or LOC100273537 [GRMZM2G053466] or GRMZM2G443495 or LOC100384731 [GRMZM2G169087] or GRMZM2G443495 or LOC100285985 [GRMZM5G819320] or LOC100273756 [GRMZM2G023023] or LOC100273756 [GRMZM2G103825] or LOC100273756 [GRMZM2G023023] or LOC100283862 [GRMZM2G111309] or LOC100273756 [GRMZM2G023023] or LOC100281793 [GRMZM2G159542] or LOC100273756 [GRMZM2G023023] or LOC100279085 [GRMZM2G117614] or LOC100273756 [GRMZM2G023023] or LOC100280064 [GRMZM2G022192] or LOC100273756 [GRMZM2G023023] or LOC100273537 [GRMZM2G053466] or LOC100273756 [GRMZM2G023023] or LOC100384731 [GRMZM2G169087] or LOC100273756 [GRMZM2G023023] or LOC100285985 [GRMZM5G819320] or LOC100273756 [GRMZM2G103825] or LOC100283862 [GRMZM2G111309] or LOC100273756 [GRMZM2G103825] or LOC100281793 [GRMZM2G159542] or LOC100273756 [GRMZM2G103825] or LOC100279085 [GRMZM2G117614] or LOC100273756 [GRMZM2G103825] or LOC100280064 [GRMZM2G022192] or LOC100273756 [GRMZM2G103825] or LOC100273537 [GRMZM2G053466] or LOC100273756 [GRMZM2G103825] or LOC100384731 [GRMZM2G169087] or LOC100273756 [GRMZM2G103825] or LOC100285985 [GRMZM5G819320] or LOC100283862 [GRMZM2G111309] or LOC100281793 [GRMZM2G159542] or LOC100283862 [GRMZM2G111309] or LOC100279085 [GRMZM2G117614] or LOC100283862 [GRMZM2G111309] or LOC100280064 [GRMZM2G022192] or LOC100283862 [GRMZM2G111309] or LOC100273537 [GRMZM2G053466] or LOC100283862 [GRMZM2G111309] or LOC100384731 [GRMZM2G169087] or LOC100283862 [GRMZM2G111309] or LOC100285985 [GRMZM5G819320] or LOC100281793 [GRMZM2G159542] or LOC100279085 [GRMZM2G117614] or LOC100281793 [GRMZM2G159542] or LOC100280064 [GRMZM2G022192] or LOC100281793 [GRMZM2G159542] or LOC100273537 [GRMZM2G053466] or LOC100281793 [GRMZM2G159542] or LOC100384731 [GRMZM2G169087] or LOC100281793 [GRMZM2G159542] or LOC100285985 [GRMZM5G819320] or LOC100279085 [GRMZM2G117614] or LOC100280064 [GRMZM2G022192] or LOC100279085 [GRMZM2G117614] or LOC100273537 [GRMZM2G053466] or LOC100279085 [GRMZM2G117614] or LOC100384731 [GRMZM2G169087] or LOC100279085 [GRMZM2G117614] or LOC100285985 [GRMZM5G819320] or LOC100280064 [GRMZM2G022192] or LOC100273537 [GRMZM2G053466] or LOC100280064 [GRMZM2G022192] or LOC100384731 [GRMZM2G169087] or LOC100280064 [GRMZM2G022192] or LOC100285985 [GRMZM5G819320] or LOC100273537 [GRMZM2G053466] or LOC100384731 [GRMZM2G169087] or LOC100273537 [GRMZM2G053466] or LOC100285985 [GRMZM5G819320] or LOC100384731 [GRMZM2G169087] or LOC100285985 [GRMZM5G819320] | -
4-Guanidinobutanoate amidinohydrolase | H2O + 4-Guanidinobutanoate => Urea + 4-Amino-Butyrate |  Mesophyll plastid | - | - | -
L-arginine carboxy-lyase (agmatine-forming) | Arg => CO2 + Agmathine |  Bundle sheath plastid | - | LOC103638134 [GRMZM2G396553] | -
Agmatine iminohydrolase | H2O + Agmathine => Ammonia + N-Carbamoylputrescine |  Bundle sheath plastid | - | LOC100280344 [GRMZM2G064159] | -
N-Carbamoylputrescine amidohydrolase | H2O + N-Carbamoylputrescine => CO2 + Ammonia + Putrescine |  Bundle sheath plastid | - | LOC100282130 [GRMZM2G073950] | -
putrescine 2-oxoglutarate aminotransferase | 2-Ketoglutarate + Putrescine <=> Glt + 4-Amino-Butyraldehyde |  Bundle sheath plastid | - | LOC103629163 [GRMZM2G119583] | -
ATP L-glutamate 5-phosphotransferase | ATP + Glt => ADP + L-Glutamate-5-P |  Bundle sheath plastid | - | LOC778431 [GRMZM2G375504] | -
L-glutamate-5-semialdehyde NADP+ 5-oxidoreductase (phosphorylating) | H+ + NADPH + L-Glutamate-5-P => NADP + Orthophosphate + L-Glutamate 5-Semialdehyde |  Bundle sheath plastid | - | LOC778431 [GRMZM2G375504] | -
L-Ornithine 2-oxo-acid aminotransferase | 2-Ketoglutarate + L-Ornithine <=> Glt + L-Glutamate 5-Semialdehyde |  Bundle sheath plastid | - | LOC103629163 [GRMZM2G119583] or LOC100191445 [GRMZM2G080828] | -
acetyl-CoA L-glutamate N-acetyltransferase | Acetyl-CoA + Glt => CoA + Acetyl-Glu |  Bundle sheath plastid | - | LOC100383335 [GRMZM2G044237] or LOC100381519 [GRMZM2G134426] or AC194633.3_FGP014 or LOC100381519 [GRMZM2G134426] or LOC103633364 [GRMZM5G813007] or AC194633.3_FGP014 or LOC103633364 [GRMZM5G813007] | -
ATP N-acetyl-L-glutamate 5-phosphotransferase | ATP + Acetyl-Glu => ADP + N-Acetyl-Glutamyl-P |  Bundle sheath plastid | - | LOC100283064 [GRMZM2G132777] | -
N-acetyl-L-glutamate-5-semialdehyde NADP+ 5-oxidoreductase (phosphrylating) | H+ + NADPH + N-Acetyl-Glutamyl-P => NADP + Orthophosphate + N-Acetyl-L-Glutamate 5-Semialdehyde |  Bundle sheath plastid | - | LOC100191877 [GRMZM2G038848] | -
N2-Acetyl-L-ornithine 2-oxoglutarate aminotransferase | Glt + N-Acetyl-L-Glutamate 5-Semialdehyde => 2-Ketoglutarate + N-Acetylornithine |  Bundle sheath plastid | - | LOC103629163 [GRMZM2G119583] | -
L-erythro-4-hydroxyglutamate 2-oxoglutarate aminotransferase | 2-Ketoglutarate + L-Erythro-4-Hydroxyglutamate <=> Glt + D-4-Hydroxy-2-Oxoglutarate |  Bundle sheath plastid | - | LOC100273311 [GRMZM2G094712] | -
N2-Acetyl-L-ornithine L-glutamate N-acetyltransferase | Glt + N-Acetylornithine => Acetyl-Glu + L-Ornithine |  Bundle sheath plastid | - | LOC100383335 [GRMZM2G044237] | -
N2-Acetyl-L-ornithine amidohydrolase | H2O + N-Acetylornithine => Acet + L-Ornithine |  Bundle sheath plastid | - | LOC100283456 [GRMZM2G181273] | -
L-glutamate 5-semialdehyde dehydratase (spontaneous) | L-Glutamate 5-Semialdehyde <=> H2O + (S)-1-Pyrroline-5-Carboxylate |  Bundle sheath plastid | - | - | -
L-Proline NADP+ 5-oxidoreductase | NADP + L-Proline <=> H+ + NADPH + (S)-1-Pyrroline-5-Carboxylate |  Bundle sheath plastid | - | LOC606449 [GRMZM2G068665] | -
4-Aminobutyraldehyde NAD+ oxidoreductase | H2O + NADP + 4-Amino-Butyraldehyde => H+ + NADPH + 4-Amino-Butyrate |  Bundle sheath plastid | - | LOC100282748 [GRMZM2G130440] | -
L-arginine carboxy-lyase (agmatine-forming) | Arg => CO2 + Agmathine |  Mesophyll plastid | - | LOC103638134 [GRMZM2G396553] | -
Agmatine amidinohydrolase | H2O + Agmathine => Urea + Putrescine |  Mesophyll plastid | - | LOC100272721 [GRMZM5G831308] or LOC100272721 [GRMZM2G174671] | -
putrescine 2-oxoglutarate aminotransferase | 2-Ketoglutarate + Putrescine <=> Glt + 4-Amino-Butyraldehyde |  Mesophyll plastid | - | LOC103629163 [GRMZM2G119583] | -
ATP L-glutamate 5-phosphotransferase | ATP + Glt => ADP + L-Glutamate-5-P |  Mesophyll plastid | - | LOC778431 [GRMZM2G375504] | -
L-glutamate-5-semialdehyde NADP+ 5-oxidoreductase (phosphorylating) | H+ + NADPH + L-Glutamate-5-P => NADP + Orthophosphate + L-Glutamate 5-Semialdehyde |  Mesophyll plastid | - | LOC778431 [GRMZM2G375504] | -
L-Ornithine 2-oxo-acid aminotransferase | 2-Ketoglutarate + L-Ornithine <=> Glt + L-Glutamate 5-Semialdehyde |  Mesophyll plastid | - | LOC103629163 [GRMZM2G119583] or LOC100191445 [GRMZM2G080828] | -
acetyl-CoA L-glutamate N-acetyltransferase | Acetyl-CoA + Glt => CoA + Acetyl-Glu |  Mesophyll plastid | - | LOC100383335 [GRMZM2G044237] or LOC100381519 [GRMZM2G134426] or AC194633.3_FGP014 or LOC100381519 [GRMZM2G134426] or LOC103633364 [GRMZM5G813007] or AC194633.3_FGP014 or LOC103633364 [GRMZM5G813007] | -
ATP N-acetyl-L-glutamate 5-phosphotransferase | ATP + Acetyl-Glu => ADP + N-Acetyl-Glutamyl-P |  Mesophyll plastid | - | LOC100283064 [GRMZM2G132777] | -
N-acetyl-L-glutamate-5-semialdehyde NADP+ 5-oxidoreductase (phosphrylating) | H+ + NADPH + N-Acetyl-Glutamyl-P => NADP + Orthophosphate + N-Acetyl-L-Glutamate 5-Semialdehyde |  Mesophyll plastid | - | LOC100191877 [GRMZM2G038848] | -
N2-Acetyl-L-ornithine 2-oxoglutarate aminotransferase | Glt + N-Acetyl-L-Glutamate 5-Semialdehyde => 2-Ketoglutarate + N-Acetylornithine |  Mesophyll plastid | - | LOC103629163 [GRMZM2G119583] | -
L-erythro-4-hydroxyglutamate 2-oxoglutarate aminotransferase | 2-Ketoglutarate + L-Erythro-4-Hydroxyglutamate <=> Glt + D-4-Hydroxy-2-Oxoglutarate |  Mesophyll plastid | - | LOC100273311 [GRMZM2G094712] | -
N2-Acetyl-L-ornithine L-glutamate N-acetyltransferase | Glt + N-Acetylornithine => Acetyl-Glu + L-Ornithine |  Mesophyll plastid | - | LOC100383335 [GRMZM2G044237] | -
N2-Acetyl-L-ornithine amidohydrolase | H2O + N-Acetylornithine => Acet + L-Ornithine |  Mesophyll plastid | - | LOC100283456 [GRMZM2G181273] | -
L-glutamate 5-semialdehyde dehydratase (spontaneous) | L-Glutamate 5-Semialdehyde <=> H2O + (S)-1-Pyrroline-5-Carboxylate |  Mesophyll plastid | - | - | -
L-Proline NADP+ 5-oxidoreductase | NADP + L-Proline <=> H+ + NADPH + (S)-1-Pyrroline-5-Carboxylate |  Mesophyll plastid | - | LOC606449 [GRMZM2G068665] | -
4-Aminobutyraldehyde NAD+ oxidoreductase | H2O + NADP + 4-Amino-Butyraldehyde => H+ + NADPH + 4-Amino-Butyrate |  Mesophyll plastid | - | LOC100282748 [GRMZM2G130440] | -
L-Ornithine 2-oxo-acid aminotransferase | 2-Ketoglutarate + L-Ornithine <=> Glt + L-Glutamate 5-Semialdehyde |  Bundle sheath mitochondria | - | LOC103629163 [GRMZM2G119583] or LOC100191445 [GRMZM2G080828] | -
L-erythro-4-hydroxyglutamate 2-oxoglutarate aminotransferase | 2-Ketoglutarate + L-Erythro-4-Hydroxyglutamate <=> Glt + D-4-Hydroxy-2-Oxoglutarate |  Bundle sheath mitochondria | - | LOC100273311 [GRMZM2G094712] | -
L-glutamate-5-semialdehyde NADP+ 5-oxidoreductase (phosphorylating) | NADH + Orthophosphate + L-Glutamate 5-Semialdehyde => H+ + NAD + L-Glutamate-5-P |  Bundle sheath mitochondria | - | LOC778431 [GRMZM2G375504] | -
ATP L-glutamate 5-phosphotransferase | ADP + L-Glutamate-5-P => ATP + Glt |  Bundle sheath mitochondria | - | LOC778431 [GRMZM2G375504] | -
L-glutamate 5-semialdehyde dehydratase (spontaneous) | L-Glutamate 5-Semialdehyde <=> H2O + (S)-1-Pyrroline-5-Carboxylate |  Bundle sheath mitochondria | - | - | -
L-Proline NADP+ 5-oxidoreductase | FAD + L-Proline <=> H+ + FADH2 + (S)-1-Pyrroline-5-Carboxylate |  Bundle sheath mitochondria | - | LOC606449 [GRMZM2G068665] | -
L-Ornithine 2-oxo-acid aminotransferase | 2-Ketoglutarate + L-Ornithine <=> Glt + L-Glutamate 5-Semialdehyde |  Mesophyll mitochondria | - | LOC103629163 [GRMZM2G119583] or LOC100191445 [GRMZM2G080828] | -
L-erythro-4-hydroxyglutamate 2-oxoglutarate aminotransferase | 2-Ketoglutarate + L-Erythro-4-Hydroxyglutamate <=> Glt + D-4-Hydroxy-2-Oxoglutarate |  Mesophyll mitochondria | - | LOC100273311 [GRMZM2G094712] | -
L-glutamate-5-semialdehyde NADP+ 5-oxidoreductase (phosphorylating) | NADH + Orthophosphate + L-Glutamate 5-Semialdehyde => H+ + NAD + L-Glutamate-5-P |  Mesophyll mitochondria | - | LOC778431 [GRMZM2G375504] | -
ATP L-glutamate 5-phosphotransferase | ADP + L-Glutamate-5-P => ATP + Glt |  Mesophyll mitochondria | - | LOC778431 [GRMZM2G375504] | -
L-glutamate 5-semialdehyde dehydratase (spontaneous) | L-Glutamate 5-Semialdehyde <=> H2O + (S)-1-Pyrroline-5-Carboxylate |  Mesophyll mitochondria | - | - | -
L-Proline NADP+ 5-oxidoreductase | FAD + L-Proline <=> H+ + FADH2 + (S)-1-Pyrroline-5-Carboxylate |  Mesophyll mitochondria | - | LOC606449 [GRMZM2G068665] | -
L-ornithine carboxy-lyase (putrescine-forming) | L-Ornithine => CO2 + Putrescine |  Bundle sheath mitochondria | - | LOC103633099 [GRMZM2G052288] or LOC103648076 [GRMZM2G001405] or LOC100274319 [GRMZM2G140824] | -
Putrescine oxygen oxidoreductase (deaminating) | H2O + Oxygen + Putrescine => Hydrogen Peroxide + Ammonia + 4-Amino-Butyraldehyde |  Bundle sheath mitochondria | - | LOC100279491 [GRMZM2G042660] | -
4-aminobutanal NAD+ 1-oxidoreductase|4-aminobutyraldehyde NAD+ oxidoreductase | H2O + NAD + 4-Amino-Butyraldehyde => H+ + NADH + 4-Amino-Butyrate |  Bundle sheath mitochondria | - | LOC541913 [GRMZM2G071021] or GRMZM2G125268 | -
putrescine pyruvate aminotransferase | L-Alanine + 4-Amino-Butyraldehyde => Pyruvate + Putrescine |  Bundle sheath mitochondria | - | LOC100276369 [GRMZM2G067265] | -
L-ornithine carboxy-lyase (putrescine-forming) | L-Ornithine => CO2 + Putrescine |  Mesophyll mitochondria | - | LOC103633099 [GRMZM2G052288] or LOC103648076 [GRMZM2G001405] or LOC100274319 [GRMZM2G140824] | -
Putrescine oxygen oxidoreductase (deaminating) | H2O + Oxygen + Putrescine => Hydrogen Peroxide + Ammonia + 4-Amino-Butyraldehyde |  Mesophyll mitochondria | - | LOC100279491 [GRMZM2G042660] | -
4-aminobutanal NAD+ 1-oxidoreductase|4-aminobutyraldehyde NAD+ oxidoreductase | H2O + NAD + 4-Amino-Butyraldehyde => H+ + NADH + 4-Amino-Butyrate |  Mesophyll mitochondria | - | LOC541913 [GRMZM2G071021] or GRMZM2G125268 | -
putrescine pyruvate aminotransferase | L-Alanine + 4-Amino-Butyraldehyde => Pyruvate + Putrescine |  Mesophyll mitochondria | - | LOC100276369 [GRMZM2G067265] | -
L-Proline NAD+ 5-oxidoreductase | H+ + NADH + (S)-1-Pyrroline-5-Carboxylate => L-Proline + NAD |  Mesophyll cytosol | - | LOC606449 [GRMZM2G068665] | -
L-Proline,2-oxoglutarate oxygen oxidoreductase (4-hydroxylating) | 2-Ketoglutarate + L-Proline + Oxygen <=> Suc + CO2 + Hydroxyproline |  Mesophyll cytosol | - | LOC100383727 [GRMZM2G520535] or (GRMZM2G025867 and LOC100303994 [GRMZM2G145061]) | -
L-Proline NADP+ 5-oxidoreductase | L-Proline + NADP <=> H+ + NADPH + (S)-1-Pyrroline-5-Carboxylate |  Bundle sheath cytosol | - | LOC606449 [GRMZM2G068665] | -
L-Proline,2-oxoglutarate oxygen oxidoreductase (4-hydroxylating) | 2-Ketoglutarate + L-Proline + Oxygen <=> Suc + CO2 + Hydroxyproline |  Bundle sheath cytosol | - | LOC100383727 [GRMZM2G520535] or (GRMZM2G025867 and LOC100303994 [GRMZM2G145061]) | -
trans-4-Hydroxy-L-proline (acceptor) oxidoreductase | FAD + Hydroxyproline <=> FADH2 + L-1-Pyrroline-3-Hydroxy-5-Carboxylate |  Bundle sheath cytosol | - | LOC100281186 [GRMZM2G053720] | -
L-1-Pyrroline-3-hydroxy-5-carboxylate NAD+ oxidoreductase | 2 H2O + NAD + L-1-Pyrroline-3-Hydroxy-5-Carboxylate <=> H+ + NADH + L-Erythro-4-Hydroxyglutamate |  Bundle sheath cytosol | - | GRMZM2G090087 | -
L-Proline,2-oxoglutarate oxygen oxidoreductase (4-hydroxylating) | Oxygen + 2-Ketoglutarate + L-Proline <=> CO2 + Suc + Hydroxyproline |  Bundle sheath mitochondria | - | LOC100383727 [GRMZM2G520535] or (GRMZM2G025867 and LOC100303994 [GRMZM2G145061]) | -
trans-4-Hydroxy-L-proline (acceptor) oxidoreductase | FAD + Hydroxyproline <=> FADH2 + L-1-Pyrroline-3-Hydroxy-5-Carboxylate |  Bundle sheath mitochondria | - | LOC100281186 [GRMZM2G053720] | -
L-1-Pyrroline-3-hydroxy-5-carboxylate NAD+ oxidoreductase | 2 H2O + NAD + L-1-Pyrroline-3-Hydroxy-5-Carboxylate <=> H+ + NADH + L-Erythro-4-Hydroxyglutamate |  Bundle sheath mitochondria | - | GRMZM2G090087 | -
L-Proline,2-oxoglutarate oxygen oxidoreductase (4-hydroxylating) | Oxygen + 2-Ketoglutarate + L-Proline <=> CO2 + Suc + Hydroxyproline |  Mesophyll mitochondria | - | LOC100383727 [GRMZM2G520535] or (GRMZM2G025867 and LOC100303994 [GRMZM2G145061]) | -
trans-4-Hydroxy-L-proline (acceptor) oxidoreductase | FAD + Hydroxyproline <=> FADH2 + L-1-Pyrroline-3-Hydroxy-5-Carboxylate |  Mesophyll mitochondria | - | LOC100281186 [GRMZM2G053720] | -
L-1-Pyrroline-3-hydroxy-5-carboxylate NAD+ oxidoreductase | 2 H2O + NAD + L-1-Pyrroline-3-Hydroxy-5-Carboxylate <=> H+ + NADH + L-Erythro-4-Hydroxyglutamate |  Mesophyll mitochondria | - | GRMZM2G090087 | -
L-proline (acceptor) oxidoreductase | Acceptor + L-Proline => Donor-H2 + (S)-1-Pyrroline-5-Carboxylate |  Bundle sheath mitochondria | - | LOC100282748 [GRMZM2G130440] or LOC100281269 [GRMZM2G117956] or LOC100281186 [GRMZM2G053720] | -
L-proline (acceptor) oxidoreductase | Acceptor + L-Proline => Donor-H2 + (S)-1-Pyrroline-5-Carboxylate |  Mesophyll mitochondria | - | LOC100282748 [GRMZM2G130440] or LOC100281269 [GRMZM2G117956] or LOC100281186 [GRMZM2G053720] | -
Carbamoyl-phosphate L-ornithine carbamoyltransferase | Carbamoyl Phosphate + L-Ornithine <=> Orthophosphate + L-Citrulline |  Mesophyll mitochondria | - | LOC100280306 [GRMZM2G046748] | -
4-Coumaroyl-CoA agmatine N4-coumaroyltransferase | P-Coumaroyl-CoA + Agmathine <=> CoA + N-4-Guanidinobutyl-4-Hydroxycinnamamid |  Bundle sheath cytosol | - | LOC100281220 [GRMZM2G013530] or LOC100280589 [GRMZM2G066049] | -
4-Coumaroyl-CoA agmatine N4-coumaroyltransferase | P-Coumaroyl-CoA + Agmathine <=> CoA + N-4-Guanidinobutyl-4-Hydroxycinnamamid |  Mesophyll cytosol | - | LOC100281220 [GRMZM2G013530] or LOC100280589 [GRMZM2G066049] | -
trans-4-Hydroxy-L-proline NAD+ 5-oxidoreductase | NAD + Hydroxyproline => H+ + NADH + L-1-Pyrroline-3-Hydroxy-5-Carboxylate |  Bundle sheath plastid | - | LOC606449 [GRMZM2G068665] | -
L-1-Pyrroline-3-hydroxy-5-carboxylate NADP+ oxidoreductase | 2 H2O + NADP + L-1-Pyrroline-3-Hydroxy-5-Carboxylate <=> H+ + NADPH + L-Erythro-4-Hydroxyglutamate |  Bundle sheath plastid | - | GRMZM2G090087 | -
trans-4-Hydroxy-L-proline NAD+ 5-oxidoreductase | NAD + Hydroxyproline => NADH + H+ + L-1-Pyrroline-3-Hydroxy-5-Carboxylate |  Mesophyll plastid | - | LOC606449 [GRMZM2G068665] | -
L-1-Pyrroline-3-hydroxy-5-carboxylate NADP+ oxidoreductase | 2 H2O + NADP + L-1-Pyrroline-3-Hydroxy-5-Carboxylate <=> H+ + NADPH + L-Erythro-4-Hydroxyglutamate |  Mesophyll plastid | - | GRMZM2G090087 | -
trans-4-Hydroxy-L-proline NADP+ 5-oxidoreductase | NADP + Hydroxyproline => H+ + NADPH + L-1-Pyrroline-3-Hydroxy-5-Carboxylate |  Bundle sheath plastid | - | LOC606449 [GRMZM2G068665] | -
trans-4-Hydroxy-L-proline NADP+ 5-oxidoreductase | NADP + Hydroxyproline => H+ + NADPH + L-1-Pyrroline-3-Hydroxy-5-Carboxylate |  Mesophyll plastid | - | LOC606449 [GRMZM2G068665] | -
L-glutamate-5-semialdehyde NADP+ 5-oxidoreductase (phosphorylating) | H+ + NADPH + L-Glutamate-5-P => Orthophosphate + NADP + L-Glutamate 5-Semialdehyde |  Bundle sheath cytosol | - | LOC778431 [GRMZM2G375504] | -
L-1-Pyrroline-3-hydroxy-5-carboxylate NAD+ oxidoreductase | 2 H2O + NAD + L-1-Pyrroline-3-Hydroxy-5-Carboxylate <=> H+ + NADH + L-Erythro-4-Hydroxyglutamate |  Mesophyll cytosol | - | GRMZM2G090087 | -
N4-Acetylaminobutanal NAD+ oxidoreductase | H2O + NAD + N4-Acetylaminobutanal <=> H+ + NADH + 4-Acetamidobutanoate |  Bundle sheath mitochondria | - | LOC100282748 [GRMZM2G130440] or rf2 or LOC542567 [aldh2] | -
N4-Acetylaminobutanal NAD+ oxidoreductase | H2O + NAD + N4-Acetylaminobutanal <=> H+ + NADH + 4-Acetamidobutanoate |  Mesophyll mitochondria | - | LOC100282748 [GRMZM2G130440] or rf2 or LOC542567 [aldh2] | -
L-erythro-4-hydroxyglutamate 2-oxoglutarate aminotransferase | 2-Ketoglutarate + L-Erythro-4-Hydroxyglutamate <=> Glt + D-4-Hydroxy-2-Oxoglutarate |  Bundle Sheath Peroxisome | - | LOC100273311 [GRMZM2G094712] | -
putrescine pyruvate aminotransferase | Pyruvate + Putrescine <=> L-Alanine + 4-Amino-Butyraldehyde |  Bundle sheath cytosol | - | LOC100276369 [GRMZM2G067265] | -
spermidine oxygen oxidoreductase (spermidine-forming) | H2O + Oxygen + Spermine <=> Spermidine + Hydrogen Peroxide + 3-Aminopropanal |  Bundle sheath cytosol | - | LOC541983 [pao1] or LOC103641305 [GRMZM2G149786] or LOC541983 [pao1] or LOC103642073 [GRMZM2G396856] or LOC541983 [pao1] or LOC100384522 [GRMZM2G150248] or LOC541983 [pao1] or GRMZM2G355021 or LOC541983 [pao1] or LOC103631209 [GRMZM5G876960] or LOC541983 [pao1] or LOC103627761 [GRMZM2G059958] or LOC541983 [pao1] or LOC100383200 [GRMZM2G035994] or LOC541983 [pao1] or LOC100191603 [GRMZM2G078033] or LOC541983 [pao1] or LOC101027113 [GRMZM2G000052] or LOC541983 [pao1] or LOC100281678 [GRMZM2G019863] or LOC541983 [pao1] or LOC103632539 [GRMZM2G071343] or LOC541983 [pao1] or LOC103632539 [GRMZM2G071217] or LOC541983 [pao1] or LOC103632539 [GRMZM2G153799] or LOC541983 [pao1] or LOC103637393 [GRMZM2G030529] or LOC103641305 [GRMZM2G149786] or LOC103642073 [GRMZM2G396856] or LOC103641305 [GRMZM2G149786] or LOC100384522 [GRMZM2G150248] or LOC103641305 [GRMZM2G149786] or GRMZM2G355021 or LOC103641305 [GRMZM2G149786] or LOC103631209 [GRMZM5G876960] or LOC103641305 [GRMZM2G149786] or LOC103627761 [GRMZM2G059958] or LOC103641305 [GRMZM2G149786] or LOC100383200 [GRMZM2G035994] or LOC103641305 [GRMZM2G149786] or LOC100191603 [GRMZM2G078033] or LOC103641305 [GRMZM2G149786] or LOC101027113 [GRMZM2G000052] or LOC103641305 [GRMZM2G149786] or LOC100281678 [GRMZM2G019863] or LOC103641305 [GRMZM2G149786] or LOC103632539 [GRMZM2G071343] or LOC103641305 [GRMZM2G149786] or LOC103632539 [GRMZM2G071217] or LOC103641305 [GRMZM2G149786] or LOC103632539 [GRMZM2G153799] or LOC103641305 [GRMZM2G149786] or LOC103637393 [GRMZM2G030529] or LOC103642073 [GRMZM2G396856] or LOC100384522 [GRMZM2G150248] or LOC103642073 [GRMZM2G396856] or GRMZM2G355021 or LOC103642073 [GRMZM2G396856] or LOC103631209 [GRMZM5G876960] or LOC103642073 [GRMZM2G396856] or LOC103627761 [GRMZM2G059958] or LOC103642073 [GRMZM2G396856] or LOC100383200 [GRMZM2G035994] or LOC103642073 [GRMZM2G396856] or LOC100191603 [GRMZM2G078033] or LOC103642073 [GRMZM2G396856] or LOC101027113 [GRMZM2G000052] or LOC103642073 [GRMZM2G396856] or LOC100281678 [GRMZM2G019863] or LOC103642073 [GRMZM2G396856] or LOC103632539 [GRMZM2G071343] or LOC103642073 [GRMZM2G396856] or LOC103632539 [GRMZM2G071217] or LOC103642073 [GRMZM2G396856] or LOC103632539 [GRMZM2G153799] or LOC103642073 [GRMZM2G396856] or LOC103637393 [GRMZM2G030529] or LOC100384522 [GRMZM2G150248] or GRMZM2G355021 or LOC100384522 [GRMZM2G150248] or LOC103631209 [GRMZM5G876960] or LOC100384522 [GRMZM2G150248] or LOC103627761 [GRMZM2G059958] or LOC100384522 [GRMZM2G150248] or LOC100383200 [GRMZM2G035994] or LOC100384522 [GRMZM2G150248] or LOC100191603 [GRMZM2G078033] or LOC100384522 [GRMZM2G150248] or LOC101027113 [GRMZM2G000052] or LOC100384522 [GRMZM2G150248] or LOC100281678 [GRMZM2G019863] or LOC100384522 [GRMZM2G150248] or LOC103632539 [GRMZM2G071343] or LOC100384522 [GRMZM2G150248] or LOC103632539 [GRMZM2G071217] or LOC100384522 [GRMZM2G150248] or LOC103632539 [GRMZM2G153799] or LOC100384522 [GRMZM2G150248] or LOC103637393 [GRMZM2G030529] or GRMZM2G355021 or LOC103631209 [GRMZM5G876960] or GRMZM2G355021 or LOC103627761 [GRMZM2G059958] or GRMZM2G355021 or LOC100383200 [GRMZM2G035994] or GRMZM2G355021 or LOC100191603 [GRMZM2G078033] or GRMZM2G355021 or LOC101027113 [GRMZM2G000052] or GRMZM2G355021 or LOC100281678 [GRMZM2G019863] or GRMZM2G355021 or LOC103632539 [GRMZM2G071343] or GRMZM2G355021 or LOC103632539 [GRMZM2G071217] or GRMZM2G355021 or LOC103632539 [GRMZM2G153799] or GRMZM2G355021 or LOC103637393 [GRMZM2G030529] or LOC103631209 [GRMZM5G876960] or LOC103627761 [GRMZM2G059958] or LOC103631209 [GRMZM5G876960] or LOC100383200 [GRMZM2G035994] or LOC103631209 [GRMZM5G876960] or LOC100191603 [GRMZM2G078033] or LOC103631209 [GRMZM5G876960] or LOC101027113 [GRMZM2G000052] or LOC103631209 [GRMZM5G876960] or LOC100281678 [GRMZM2G019863] or LOC103631209 [GRMZM5G876960] or LOC103632539 [GRMZM2G071343] or LOC103631209 [GRMZM5G876960] or LOC103632539 [GRMZM2G071217] or LOC103631209 [GRMZM5G876960] or LOC103632539 [GRMZM2G153799] or LOC103631209 [GRMZM5G876960] or LOC103637393 [GRMZM2G030529] or LOC103627761 [GRMZM2G059958] or LOC100383200 [GRMZM2G035994] or LOC103627761 [GRMZM2G059958] or LOC100191603 [GRMZM2G078033] or LOC103627761 [GRMZM2G059958] or LOC101027113 [GRMZM2G000052] or LOC103627761 [GRMZM2G059958] or LOC100281678 [GRMZM2G019863] or LOC103627761 [GRMZM2G059958] or LOC103632539 [GRMZM2G071343] or LOC103627761 [GRMZM2G059958] or LOC103632539 [GRMZM2G071217] or LOC103627761 [GRMZM2G059958] or LOC103632539 [GRMZM2G153799] or LOC103627761 [GRMZM2G059958] or LOC103637393 [GRMZM2G030529] or LOC100383200 [GRMZM2G035994] or LOC100191603 [GRMZM2G078033] or LOC100383200 [GRMZM2G035994] or LOC101027113 [GRMZM2G000052] or LOC100383200 [GRMZM2G035994] or LOC100281678 [GRMZM2G019863] or LOC100383200 [GRMZM2G035994] or LOC103632539 [GRMZM2G071343] or LOC100383200 [GRMZM2G035994] or LOC103632539 [GRMZM2G071217] or LOC100383200 [GRMZM2G035994] or LOC103632539 [GRMZM2G153799] or LOC100383200 [GRMZM2G035994] or LOC103637393 [GRMZM2G030529] or LOC100191603 [GRMZM2G078033] or LOC101027113 [GRMZM2G000052] or LOC100191603 [GRMZM2G078033] or LOC100281678 [GRMZM2G019863] or LOC100191603 [GRMZM2G078033] or LOC103632539 [GRMZM2G071343] or LOC100191603 [GRMZM2G078033] or LOC103632539 [GRMZM2G071217] or LOC100191603 [GRMZM2G078033] or LOC103632539 [GRMZM2G153799] or LOC100191603 [GRMZM2G078033] or LOC103637393 [GRMZM2G030529] or LOC101027113 [GRMZM2G000052] or LOC100281678 [GRMZM2G019863] or LOC101027113 [GRMZM2G000052] or LOC103632539 [GRMZM2G071343] or LOC101027113 [GRMZM2G000052] or LOC103632539 [GRMZM2G071217] or LOC101027113 [GRMZM2G000052] or LOC103632539 [GRMZM2G153799] or LOC101027113 [GRMZM2G000052] or LOC103637393 [GRMZM2G030529] or LOC100281678 [GRMZM2G019863] or LOC103632539 [GRMZM2G071343] or LOC100281678 [GRMZM2G019863] or LOC103632539 [GRMZM2G071217] or LOC100281678 [GRMZM2G019863] or LOC103632539 [GRMZM2G153799] or LOC100281678 [GRMZM2G019863] or LOC103637393 [GRMZM2G030529] or LOC103632539 [GRMZM2G071343] or LOC103632539 [GRMZM2G071217] or LOC103632539 [GRMZM2G071343] or LOC103632539 [GRMZM2G153799] or LOC103632539 [GRMZM2G071343] or LOC103637393 [GRMZM2G030529] or LOC103632539 [GRMZM2G071217] or LOC103632539 [GRMZM2G153799] or LOC103632539 [GRMZM2G071217] or LOC103637393 [GRMZM2G030529] or LOC103632539 [GRMZM2G153799] or LOC103637393 [GRMZM2G030529] | -

Subsystem: Arginine and proline metabolism